Pathway: Fatty acid metabolism - Bacillus sp. PVC-6B
KEGG pathway bapv01212
Organism: Bacillus sp. PVC-6B
Projected from a reference pathway through KEGG orthologs, so not all of it need apply to this organism.
Only part of this genome's gene assignments is listed here.
Class: Pathway map

Reactions
* Acetyl-[acyl-carrier protein] + Malonyl-[acyl-carrier protein] => Acetoacetyl-[acp]. Acetyl-[acyl-carrier protein] + Malonyl-[acyl-carrier protein] <=> Acetoacetyl-[acp] + CO2 + Acyl-carrier protein (R04355, EC 2.3.1.179). Catalysed by 3-oxoacyl-[acyl-carrier-protein] synthase II: fabF (ACLOAS_05095).
* Butyryl-[acp] + Malonyl-[acyl-carrier protein] => 3-Oxohexanoyl-[acp]. Butyryl-[acp] + Malonyl-[acyl-carrier protein] <=> 3-Oxohexanoyl-[acp] + CO2 + Acyl-carrier protein (R04952, EC 2.3.1.179). Catalysed by 3-oxoacyl-[acyl-carrier-protein] synthase II: fabF.
* Hexanoyl-[acp] + Malonyl-[acyl-carrier protein] => 3-Oxooctanoyl-[acp]. Hexanoyl-[acp] + Malonyl-[acyl-carrier protein] <=> 3-Oxooctanoyl-[acp] + CO2 + Acyl-carrier protein (R04957, EC 2.3.1.179). Catalysed by 3-oxoacyl-[acyl-carrier-protein] synthase II: fabF.
* Octanoyl-[acp] + Malonyl-[acyl-carrier protein] => 3-Oxodecanoyl-[acp]. Octanoyl-[acp] + Malonyl-[acyl-carrier protein] <=> 3-Oxodecanoyl-[acp] + CO2 + Acyl-carrier protein (R04960, EC 2.3.1.179). Catalysed by 3-oxoacyl-[acyl-carrier-protein] synthase II: fabF.
* Decanoyl-[acp] + Malonyl-[acyl-carrier protein] => 3-Oxododecanoyl-[acp]. Decanoyl-[acp] + Malonyl-[acyl-carrier protein] <=> 3-Oxododecanoyl-[acp] + CO2 + Acyl-carrier protein (R04963, EC 2.3.1.179). Catalysed by 3-oxoacyl-[acyl-carrier-protein] synthase II: fabF.
* Dodecanoyl-[acyl-carrier protein] + Malonyl-[acyl-carrier protein] => 3-Oxotetradecanoyl-[acp]. Dodecanoyl-[acyl-carrier protein] + Malonyl-[acyl-carrier protein] <=> 3-Oxotetradecanoyl-[acp] + CO2 + Acyl-carrier protein (R04726, EC 2.3.1.179). Catalysed by 3-oxoacyl-[acyl-carrier-protein] synthase II: fabF.
* Tetradecanoyl-[acp] + Malonyl-[acyl-carrier protein] => 3-Oxohexadecanoyl-[acp]. Tetradecanoyl-[acp] + Malonyl-[acyl-carrier protein] <=> 3-Oxohexadecanoyl-[acp] + CO2 + Acyl-carrier protein (R04968, EC 2.3.1.179). Catalysed by 3-oxoacyl-[acyl-carrier-protein] synthase II: fabF.
* Acetyl-CoA => Malonyl-CoA. ATP + Acetyl-CoA + HCO3- <=> ADP + Orthophosphate + Malonyl-CoA (R00742, EC 6.4.1.2). Catalysed by acetyl-CoA carboxylase, biotin carboxylase subunit: accC (ACLOAS_11095); acetyl-CoA carboxylase carboxyl transferase subunit beta: accD (ACLOAS_13075).
* Hexadecanoyl-[acp] => 3-Oxostearoyl-[acp]. Hexadecanoyl-[acp] + Malonyl-[acyl-carrier protein] <=> 3-Oxostearoyl-[acp] + Acyl-carrier protein + CO2 (R07762, EC 2.3.1.179). Catalysed by 3-oxoacyl-[acyl-carrier-protein] synthase II: fabF.
